Pathway: Glycine, serine and threonine metabolism - Shewanella sp. YLB-09
KEGG pathway shey00260
Organism: Shewanella sp. YLB-09 (Prokaryotes > Bacteria > other Gammaproteobacteria > Shewanella)
The steps and any description are KEGG's general ones. This genome's genes are matched to them by orthology.
Only part of this genome's gene assignments is listed here.
Class: Metabolism > Amino acid metabolism

## Glycine cleavage system (module M00621, partly present)
Step 1: Glycine + Lipoylprotein => [Protein]-S8-aminomethyldihydrolipoyllysine + CO2. Reaction R03425.
Step 2: [Protein]-S8-aminomethyldihydrolipoyllysine + Tetrahydrofolate <=> Dihydrolipoylprotein + 5,10-Methylenetetrahydrofolate + Ammonia (R04125, EC 2.1.2.10). Catalysed by glycine cleavage system T protein (aminomethyltransferase): gcvT (FS418_21595).
Step 3: Dihydrolipoylprotein => Lipoylprotein. Dihydrolipoylprotein + NAD+ <=> Lipoylprotein + NADH + H+ (R03815, EC 1.8.1.4). Catalysed by dihydrolipoyl dehydrogenase: lpdA (FS418_03555).
Step 4: From the substrate of step 2: Glycine + Tetrahydrofolate => Ammonia + 5,10-Methylenetetrahydrofolate. Glycine + Tetrahydrofolate + NAD+ <=> 5,10-Methylenetetrahydrofolate + Ammonia + CO2 + NADH + H+ (R01221, EC 1.4.1.27). Catalysed by dihydrolipoyl dehydrogenase: lpdA; glycine cleavage system T protein (aminomethyltransferase): gcvT; glycine cleavage system H protein: gcvH (FS418_21590).

## Further reactions
- L-Aspartate => 4-Phospho-L-aspartate. ATP + L-Aspartate <=> ADP + 4-Phospho-L-aspartate (R00480, EC 2.7.2.4). Catalysed by aspartate kinase: lysC (FS418_05630); bifunctional aspartokinase / homoserine dehydrogenase 1: thrA (FS418_07640).
- L-Aspartate 4-semialdehyde <=> L-Homoserine. L-Homoserine + NAD+ <=> L-Aspartate 4-semialdehyde + NADH + H+ (R01773, EC 1.1.1.3). Catalysed by bifunctional aspartokinase / homoserine dehydrogenase 1: thrA.
- L-Aspartate 4-semialdehyde <=> L-Homoserine. L-Homoserine + NADP+ <=> L-Aspartate 4-semialdehyde + NADPH + H+ (R01775, EC 1.1.1.3). Catalysed by bifunctional aspartokinase / homoserine dehydrogenase 1: thrA.
- Glycine <=> L-Serine. 5,10-Methylenetetrahydrofolate + Glycine + H2O <=> Tetrahydrofolate + L-Serine (R00945, EC 2.1.2.1). Catalysed by glycine hydroxymethyltransferase: FS418_19765.
- L-Serine => Pyruvate. L-Serine <=> Pyruvate + Ammonia (R00220, EC 4.3.1.19). Catalysed by threonine dehydratase: ilvA (FS418_03915).
- L-Threonine => 2-Oxobutanoate. L-Threonine <=> 2-Oxobutanoate + Ammonia (R00996, EC 4.3.1.19). Catalysed by threonine dehydratase: ilvA.
